model (BioSystemsUM/merlinv4_paper): Histidine metabolism
Organism: an organism or community that the file does not name
18 reactions and 31 genes.
The model file names no subsystems; reactions are grouped by the subsystem or pathway that their identifiers have in BiGG, VMH, KEGG or MetaCyc, so a group may be only a fragment of its pathway.

- 2-Oxoglutarate_C5H4O5 + L-Histidinol phosphate_C6H11N3O4P <=> L-Glutamate_C5H8NO4 + 3-(Imidazol-4-yl)-2-oxopropyl phosphate_C6H7N2O5P in the 9. 2-Oxoglutarate+L-Histidinolphosphate<=>L-Glutamate+3-(Imidazol-4-yl)-2-oxopropylphosphate (EC 2.6.1.9), encoded by maker_Scaffold_855-augustus-gene-0.28-mRNA-1 protein AED_0.09 eAED_0.09 QI_0|1|0.5|1|1|1|4|0|382.
- L-Histidinol_C6H13N3O + 2 Nicotinamide adenine dinucleotide_C21H26N7O14P2 + H2O H2O_H2O => 4 H+_H + 2 Nicotinamide adenine dinucleotide - reduced_C21H27N7O14P2 + L-Histidine_C6H9N3O2 in the 3. L-Histidinol+Nicotinamideadeninedinucleotide+H2OH2O=>H++Nicotinamideadeninedinucleotide-reduced+L-Histidine (EC 1.1.1.23), encoded by maker_Scaffold_536-augustus-gene-0.37-mRNA-1 protein AED_0.06 eAED_0.06 QI_0|1|0.6|1|0.75|0.8|5|0|426.
- 2 H+_H + L-Histidine_C6H9N3O2 => Histamine extracellular_C5H11N3 + CO2 CO2_CO2 in the 3. H++L-Histidine=>Histamineextracellular+CO2CO2 (EC 4.1.1.28, 4.1.1.22), encoded by maker_Scaffold_859-augustus-gene-0.55-mRNA-1 protein AED_0.06 eAED_0.06 QI_0|1|0.66|1|1|1|6|0|261.
- Alpha-D-Ribose 5-phosphate_C5H9O8P + ATP C10H12N5O13P3_C10H12N5O13P3 => AMP C10H12N5O7P_C10H12N5O7P + H+_H + 5-Phospho-alpha-D-ribose 1-diphosphate_C5H8O14P3 in the 3. Alpha-D-Ribose5-phosphate+ATPC10H12N5O13P3=>AMPC10H12N5O7P+H++5-Phospho-alpha-D-ribose1-diphosphate (EC 2.7.6.1), encoded by genemark_Scaffold_593-abinit-gene-0.22-mRNA-1 protein AED_0.19 eAED_0.19 QI_0|0.57|0.25|0.87|1|1|8|0|391.
- ATP C10H12N5O13P3_C10H12N5O13P3 + 5-Phospho-alpha-D-ribose 1-diphosphate_C5H8O14P3 => Diphosphate_P2HO7 + 1-(5-Phosphoribosyl)-ATP_C15H19N5O20P4 in the 3. ATPC10H12N5O13P3+5-Phospho-alpha-D-ribose1-diphosphate=>Diphosphate+1-(5-Phosphoribosyl)-ATP (EC 2.4.2.17), encoded by maker_Scaffold_1934-augustus-gene-0.17-mRNA-1 protein AED_0.09 eAED_0.09 QI_0|0|0|1|1|1|2|0|80.
- H2O H2O_H2O + 1-(5-Phosphoribosyl)-ATP_C15H19N5O20P4 => Diphosphate_P2HO7 + 1-(5-Phosphoribosyl)-AMP_C15H19N5O14P2 + H+_H in the 3. H2OH2O+1-(5-Phosphoribosyl)-ATP=>Diphosphate+1-(5-Phosphoribosyl)-AMP+H+ (EC 3.6.1.31), encoded by maker_Scaffold_81-snap-gene-0.157-mRNA-1 protein AED_0.16 eAED_0.16 QI_0|1|0.4|1|0.5|0.4|5|0|284.
- 1-(5-Phosphoribosyl)-AMP_C15H19N5O14P2 + H2O H2O_H2O => 1-(5-Phosphoribosyl)-5-[(5-phosphoribosylamino)methylideneamino]imidazole-4-carboxamide_C15H21N5O15P2 in the 3. 1-(5-Phosphoribosyl)-AMP+H2OH2O=>1-(5-Phosphoribosyl)-5-[(5-phosphoribosylamino)methylideneamino]imidazole-4-carboxamide (EC 3.5.4.19), encoded by maker_Scaffold_81-snap-gene-0.157-mRNA-1 protein AED_0.16 eAED_0.16 QI_0|1|0.4|1|0.5|0.4|5|0|284.
- 1-(5-Phosphoribosyl)-5-[(5-phosphoribosylamino)methylideneamino]imidazole-4-carboxamide_C15H21N5O15P2 => 5-[(5-phospho-1-deoxyribulos-1-ylamino)methylideneamino]-1-(5-phosphoribosyl)imidazole-4-carboxamide_C15H21N5O15P2 in the 3. 1-(5-Phosphoribosyl)-5-[(5-phosphoribosylamino)methylideneamino]imidazole-4-carboxamide=>5-[(5-phospho-1-deoxyribulos-1-ylamino)methylideneamino]-1-(5-phosphoribosyl)imidazole-4-carboxamide (EC 5.3.1.16), encoded by maker_Scaffold_215-augustus-gene-0.76-mRNA-1 protein AED_0.09 eAED_0.09 QI_0|1|0.90|1|1|1|11|173|571.
- L-Glutamine_C5H10N2O3 + 5-[(5-phospho-1-deoxyribulos-1-ylamino)methylideneamino]-1-(5-phosphoribosyl)imidazole-4-carboxamide_C15H21N5O15P2 => 5-Amino-1-(5-Phospho-D-ribosyl)imidazole-4-carboxamide_C9H13N4O8P + H+_H + L-Glutamate_C5H8NO4 + D-erythro-1-(Imidazol-4-yl)glycerol 3-phosphate_C6H9N2O6P in the 3. L-Glutamine+5-[(5-phospho-1-deoxyribulos-1-ylamino)methylideneamino]-1-(5-phosphoribosyl)imidazole-4-carboxamide=>5-Amino-1-(5-Phospho-D-ribosyl)imidazole-4-carboxamide+H++L-Glutamate+D-erythro-1-(Imidazol-4-yl)glycerol3-phosphate (EC 2.4.2.-, 4.1.3.-, 4.3.2.), encoded by maker_Scaffold_215-augustus-gene-0.76-mRNA-1 protein AED_0.09 eAED_0.09 QI_0|1|0.90|1|1|1|11|173|571.
- D-erythro-1-(Imidazol-4-yl)glycerol 3-phosphate_C6H9N2O6P => 3-(Imidazol-4-yl)-2-oxopropyl phosphate_C6H7N2O5P + H2O H2O_H2O in the 3. D-erythro-1-(Imidazol-4-yl)glycerol3-phosphate=>3-(Imidazol-4-yl)-2-oxopropylphosphate+H2OH2O (EC 4.2.1.19), encoded by maker_Scaffold_693-augustus-gene-0.104-mRNA-1 protein AED_0.22 eAED_0.22 QI_0|1|0.8|1|1|1|5|0|340.
- 3-(Imidazol-4-yl)-2-oxopropyl phosphate_C6H7N2O5P + L-Glutamate_C5H8NO4 <=> L-Histidinol phosphate_C6H11N3O4P + 2-Oxoglutarate_C5H4O5 in the 3. 3-(Imidazol-4-yl)-2-oxopropylphosphate+L-Glutamate<=>L-Histidinolphosphate+2-Oxoglutarate (EC 2.6.1.9), encoded by maker_Scaffold_855-augustus-gene-0.28-mRNA-1 protein AED_0.09 eAED_0.09 QI_0|1|0.5|1|1|1|4|0|382.
- Nicotinamide adenine dinucleotide_C21H26N7O14P2 + Imidazole-4-acetaldehyde_C5H6N2O + H2O H2O_H2O => 2 H+_H + Nicotinamide adenine dinucleotide - reduced_C21H27N7O14P2 + Imidazole-4-acetate_C5H5N2O2 in the 3. Nicotinamideadeninedinucleotide+Imidazole-4-acetaldehyde+H2OH2O=>H++Nicotinamideadeninedinucleotide-reduced+Imidazole-4-acetate (EC 1.2.1.3), encoded by genemark_Scaffold_1312-abinit-gene-0.9-mRNA-1 protein AED_0.12 eAED_0.13 QI_0|0.82|0.72|0.83|1|1|18|0|495.
- H2O H2O_H2O + L-Histidinol_C6H13N3O + 2 Nicotinamide adenine dinucleotide_C21H26N7O14P2 => 3 H+_H + 2 Nicotinamide adenine dinucleotide - reduced_C21H27N7O14P2 + L-Histidine_C6H9N3O2 in the 9. H2OH2O+L-Histidinol+Nicotinamideadeninedinucleotide=>H++Nicotinamideadeninedinucleotide-reduced+L-Histidine (EC 1.1.1.23), encoded by maker_Scaffold_536-augustus-gene-0.37-mRNA-1 protein AED_0.06 eAED_0.06 QI_0|1|0.6|1|0.75|0.8|5|0|426.
- H2O H2O_H2O + 1-(5-Phosphoribosyl)-ATP_C15H19N5O20P4 => 1-(5-Phosphoribosyl)-AMP_C15H19N5O14P2 + 4 H+_H + Diphosphate_P2HO7 in the 9. H2OH2O+1-(5-Phosphoribosyl)-ATP=>1-(5-Phosphoribosyl)-AMP+H++Diphosphate (EC 3.6.1.31), encoded by maker_Scaffold_81-snap-gene-0.157-mRNA-1 protein AED_0.16 eAED_0.16 QI_0|1|0.4|1|0.5|0.4|5|0|284.
- H2O H2O_H2O + 1-(5-Phosphoribosyl)-AMP_C15H19N5O14P2 => 1-(5-Phosphoribosyl)-5-[(5-phosphoribosylamino)methylideneamino]imidazole-4-carboxamide_C15H21N5O15P2 in the 9. H2OH2O+1-(5-Phosphoribosyl)-AMP=>1-(5-Phosphoribosyl)-5-[(5-phosphoribosylamino)methylideneamino]imidazole-4-carboxamide (EC 3.5.4.19), encoded by maker_Scaffold_81-snap-gene-0.157-mRNA-1 protein AED_0.16 eAED_0.16 QI_0|1|0.4|1|0.5|0.4|5|0|284.
- 1-(5-Phosphoribosyl)-5-[(5-phosphoribosylamino)methylideneamino]imidazole-4-carboxamide_C15H21N5O15P2 => 5-[(5-phospho-1-deoxyribulos-1-ylamino)methylideneamino]-1-(5-phosphoribosyl)imidazole-4-carboxamide_C15H21N5O15P2 in the 9. 1-(5-Phosphoribosyl)-5-[(5-phosphoribosylamino)methylideneamino]imidazole-4-carboxamide=>5-[(5-phospho-1-deoxyribulos-1-ylamino)methylideneamino]-1-(5-phosphoribosyl)imidazole-4-carboxamide (EC 5.3.1.16), encoded by maker_Scaffold_215-augustus-gene-0.76-mRNA-1 protein AED_0.09 eAED_0.09 QI_0|1|0.90|1|1|1|11|173|571.
- 5-[(5-phospho-1-deoxyribulos-1-ylamino)methylideneamino]-1-(5-phosphoribosyl)imidazole-4-carboxamide_C15H21N5O15P2 + L-Glutamine_C5H10N2O3 => L-Glutamate_C5H8NO4 + H+_H + 5-Amino-1-(5-Phospho-D-ribosyl)imidazole-4-carboxamide_C9H13N4O8P + D-erythro-1-(Imidazol-4-yl)glycerol 3-phosphate_C6H9N2O6P in the 9. 5-[(5-phospho-1-deoxyribulos-1-ylamino)methylideneamino]-1-(5-phosphoribosyl)imidazole-4-carboxamide+L-Glutamine=>L-Glutamate+H++5-Amino-1-(5-Phospho-D-ribosyl)imidazole-4-carboxamide+D-erythro-1-(Imidazol-4-yl)glycerol3-phosphate (EC 2.4.2.-, 4.1.3.-, 4.3.2.), encoded by maker_Scaffold_215-augustus-gene-0.76-mRNA-1 protein AED_0.09 eAED_0.09 QI_0|1|0.90|1|1|1|11|173|571.
- D-erythro-1-(Imidazol-4-yl)glycerol 3-phosphate_C6H9N2O6P => H2O H2O_H2O + 3-(Imidazol-4-yl)-2-oxopropyl phosphate_C6H7N2O5P in the 9. D-erythro-1-(Imidazol-4-yl)glycerol3-phosphate=>H2OH2O+3-(Imidazol-4-yl)-2-oxopropylphosphate (EC 4.2.1.19), encoded by maker_Scaffold_693-augustus-gene-0.104-mRNA-1 protein AED_0.22 eAED_0.22 QI_0|1|0.8|1|1|1|5|0|340.

Genes: maker_Scaffold_81-snap-gene-0.157-mRNA-1, protein, AED_0.16, eAED_0.16, QI_0|1|0.4|1|0.5|0.4|5|0|284, maker_Scaffold_215-augustus-gene-0.76-mRNA-1, AED_0.09, eAED_0.09, QI_0|1|0.90|1|1|1|11|173|571, maker_Scaffold_693-augustus-gene-0.104-mRNA-1, AED_0.22, eAED_0.22, QI_0|1|0.8|1|1|1|5|0|340, maker_Scaffold_855-augustus-gene-0.28-mRNA-1, QI_0|1|0.5|1|1|1|4|0|382, maker_Scaffold_536-augustus-gene-0.37-mRNA-1, AED_0.06, eAED_0.06, QI_0|1|0.6|1|0.75|0.8|5|0|426, maker_Scaffold_859-augustus-gene-0.55-mRNA-1, QI_0|1|0.66|1|1|1|6|0|261, genemark_Scaffold_593-abinit-gene-0.22-mRNA-1, AED_0.19, eAED_0.19, QI_0|0.57|0.25|0.87|1|1|8|0|391, maker_Scaffold_1934-augustus-gene-0.17-mRNA-1, QI_0|0|0|1|1|1|2|0|80, genemark_Scaffold_1312-abinit-gene-0.9-mRNA-1, AED_0.12, eAED_0.13, QI_0|0.82|0.72|0.83|1|1|18|0|495